One subsystem of 892 (emmaatlls/git_repository_emma), a genome-scale metabolic model of an organism or community that the file does not name: 17 reactions and 32 genes.
The model file names no subsystems; reactions are grouped by the subsystem or pathway that their identifiers have in BiGG, VMH, KEGG or MetaCyc, so a group may be only a fragment of its pathway.

- Aminoacetone + H+ + NADH <=> 1-Aminopropan-2-ol + NAD+ in the cytosol. Aminopropanol dehydrogenase reversible (EC 1.1.1.75, 2.3.1.37), encoded by OIDAAP_01581.
- L-Aspartate + ATP <=> 4-Phospho-L-aspartate + ADP in the cytosol. Aspartate kinase (EC 2.7.2.4), encoded by OIDAAP_01879.
- L-Aspartate 4-semialdehyde + NADP+ + Phosphate <=> 4-Phospho-L-aspartate + H+ + NADPH in the cytosol. Aspartate-semialdehyde dehydrogenase (EC 1.2.1.11), encoded by OIDAAP_03901.
- L-Allo-threonine + NADP+ <=> L-2-Amino-3-oxobutanoate + H+ + NADPH in the cytosol. L-allo-threonine dehydrogenase (EC 1.1.1.381), encoded by OIDAAP_02680 or OIDAAP_03626.
- L-Homoserine + NADP+ <=> L-Aspartate 4-semialdehyde + H+ + NADPH in the cytosol. Homoserine dehydrogenase (NADPH) (EC 1.1.1.3), encoded by OIDAAP_00181.
- L-Aspartate 4-semialdehyde + Pyruvate => 2,3-Dihydrodipicolinate + 2 H2O + H+ in the cytosol. Dihydrodipicolinate synthase, encoded by OIDAAP_00367 or OIDAAP_00980 or OIDAAP_01705 or OIDAAP_01824 or OIDAAP_04226 or OIDAAP_05580 or OIDAAP_05609.
- 2,3-Dihydrodipicolinate + H+ + NADPH => NADP+ + 2,3,4,5-Tetrahydrodipicolinate in the cytosol. Dihydrodipicolinate reductase (NADPH) (EC 1.3.1.26), encoded by OIDAAP_02740 or OIDAAP_05063.
- H2O + Succinyl-CoA + 2,3,4,5-Tetrahydrodipicolinate => CoA + N-Succinyl-2-L-amino-6-oxoheptanedioate in the cytosol. Tetrahydrodipicolinate succinylase (EC 2.3.1.117), encoded by OIDAAP_02906 or OIDAAP_06285.
- 2-Oxoglutarate + N-Succinyl-LL-2,6-diaminoheptanedioate <=> L-Glutamate + N-Succinyl-2-L-amino-6-oxoheptanedioate in the cytosol. Succinyldiaminopimelate transaminase (EC 2.6.1.17), encoded by OIDAAP_03507 or OIDAAP_03590.
- ATP + L-Homoserine => ADP + H+ + O-Phospho-L-homoserine in the cytosol. Homoserine kinase (EC 2.7.1.39), encoded by OIDAAP_02438.
- H2O + O-Phospho-L-homoserine => Phosphate + L-Threonine in the cytosol. Threonine synthase (EC 4.2.3.1), encoded by OIDAAP_02429.
- L-Threonine => Acetaldehyde + Glycine in the cytosol. Threonine aldolase (EC 4.1.2.48, 4.1.2.5), encoded by OIDAAP_00580 or OIDAAP_01782 or OIDAAP_04417.
- H2O + N-Succinyl-LL-2,6-diaminoheptanedioate => LL-2,6-Diaminoheptanedioate + Succinate in the cytosol. Succinyl-diaminopimelate desuccinylase (EC 3.5.1.18), encoded by OIDAAP_01507 or OIDAAP_02726 or OIDAAP_05209 or OIDAAP_05899.
- LL-2,6-Diaminoheptanedioate <=> Meso-2,6-Diaminoheptanedioate in the cytosol. Diaminopimelate epimerase (EC 5.1.1.7), encoded by OIDAAP_05085.
- Meso-2,6-Diaminoheptanedioate + H+ => CO2 + L-Lysine in the cytosol. Diaminopimelate decarboxylase (EC 4.1.1.20), encoded by OIDAAP_02555 or OIDAAP_04465.
- H+ + L-Lysine => 1,5-Diaminopentane + CO2 in the cytosol. Lysine decarboxylase (EC 4.1.1.18), encoded by OIDAAP_02349.
- L-Allo-threonine => Acetaldehyde + Glycine in the cytosol. L-allo-Threonine Aldolase, encoded by OIDAAP_00580 or OIDAAP_01782 or OIDAAP_04417.

Genes: OIDAAP_01581, OIDAAP_03901, OIDAAP_01879, OIDAAP_02680, OIDAAP_03626, OIDAAP_02555, OIDAAP_04465, OIDAAP_05085, OIDAAP_02740, OIDAAP_05063, OIDAAP_00367, OIDAAP_00980, OIDAAP_01705, OIDAAP_01824, OIDAAP_04226, OIDAAP_05580, OIDAAP_05609, OIDAAP_00181, OIDAAP_02438, OIDAAP_02349, OIDAAP_01507, OIDAAP_02726, OIDAAP_05209, OIDAAP_05899, OIDAAP_03507, OIDAAP_03590, OIDAAP_02906, OIDAAP_06285, OIDAAP_00580, OIDAAP_01782, OIDAAP_04417, OIDAAP_02429

Subsystem: Threonine and Lysine Metabolism